36809.583 (emmamglass/ProbioticsAndWomensHealth), a genome-scale metabolic model of Mycobacteroides abscessus: subsystems with one or two reactions
The model file names no subsystems; reactions are grouped by the subsystem or pathway that their identifiers have in BiGG, VMH, KEGG or MetaCyc, so a group may be only a fragment of its pathway.
The model names genes by KEGG entries, such as sxi:SXIM_43020. These are probably homologs, not this organism's own genes.

Phosphonate and phosphinate metabolism
- Demethylphosphinothricin + Acetyl-CoA <=> CoA + H+ + N-Adpt in the cytosol. acetyl-CoA:demethylphosphinothricin N-acetyltransferase (EC 2.3.1.-, 2.3.1.183), encoded by sxi:SXIM_43020.
- N-Adpt + H2O + 3 ATP + 2 L-Alanine <=> N-Acetyldemethylphosphinothricin tripeptide + 3 PPi + 3 AMP + 6 H+ in the cytosol. N-acetyldemethylphosphinothricin:L-alanine:L-alanine ligase(AMP-forming), encoded by ag:CAJ14037 or ag:CAJ14039.

pyruvate fermentation to acetate and lactate I
- Pyruvate + NAD + CoA <=> CO2 + NADH + Acetyl-CoA in the cytosol. Pyruvate Dehydrogenase (EC 1.2.1.-, 1.2.1.M10, 1.2.4.1), encoded by mac:MA_1652 or mab:MAB_4918c or cgh:CGC50_04720 or keu:S101446_03130 or cthm:CFE_2278 or vmo:VMUT_1161 or mabb:MASS_1871 or mab:MAB_0895c or paut:Pdca_26190 or pleo:OHA_2_00076 or mab:MAB_0894c or mab:MAB_4917c or mab:MAB_0896c or mab:MAB_0897c or mab:MAB_4916c or pmad:BAY61_14600 or mabb:MASS_4126.

superpathway of cytosolic glycolysis (plants), pyruvate dehydrogenase and TCA cycle
- 2-Oxoglutarate + NAD + CoA <=> Succinyl-CoA + NADH + CO2 in the cytosol. 2-Oxoglutarate dehydrogenase complex (EC 1.2.1.M9, 1.2.4.2, 1.8.1.4), encoded by mac:MA_1652 or cgh:CGC50_04720 or bsd:BLASA_3982 or cthm:CFE_2278 or mab:MAB_0894c or mab:MAB_1945c or pmad:BAY61_14600 or mabb:MASS_4126.

unsaturated, even numbered fatty acid beta-oxidation
- 3-Hydroxybutanoyl-CoA <=> H2O + Crotonyl-CoA in the cytosol. Atech2 (EC 4.2.1.119, 4.2.1.17, 4.2.1.55), encoded by mab:MAB_0959 or mab:MAB_1187c or mab:MAB_3857c or mab:MAB_4164 or mmv:MYCMA_2524 or mmv:MYCMA_0813 or mab:MAB_4588c or dex:HWD60_13890 or mab:MAB_2737c or mab:MAB_1185c or dih:G7047_23800 or mab:MAB_0606c or mab:MAB_1069c or mab:MAB_3124 or mmv:MYCMA_0432 or myv:G155_11180 or mab:MAB_3859c or mab:MAB_3350 or mmv:MYCMA_0431.

Fluorobenzoate degradation
- 5-Fluoromuconolactone + H2O <=> F- + 2 H+ + Maleylacetate in the cytosol. 5-fluoromuconolactone lactonohydrolase (EC 3.1.1.45), encoded by mlu:Mlut_00900 or mmv:MYCMA_1746 or llu:AKJ09_01258 or mab:MAB_3265c or dpg:DESPIGER_0862.
- 4-Fluoromuconolactone + H2O <=> 2 H+ + F- + Maleylacetate in the cytosol. 4-fluoromuconolactone lactonohydrolase (EC 3.1.1.45), encoded by mlu:Mlut_00900 or mmv:MYCMA_1746 or llu:AKJ09_01258 or mab:MAB_3265c or dpg:DESPIGER_0862.

beta-alanine biosynthesis II
- ATP + CoA + Propionate => PPi + AMP + H+ + Propionyl-CoA in the cytosol. Propionate--Coa Ligase (EC 6.2.1.1, 6.2.1.17), encoded by llm:llmg_0627 or aoz:HUE56_26935 or rch:RUM_09930 or lok:Loa_02491 or thc:TCCBUS3UF1_8380 or mab:MAB_0425c.

molybdenum cofactor biosynthesis
- Molybdopterin + ATP <=> 5'-O-{[({[(5aR,8R,9aR)-2-amino-4-oxo-6-sulfanyl-7-sulfido-3,5,5a,8,9a,10-hexahydro-4H-pyrano[3,2-g]pteridin-8-yl]methoxy}phosphinato)oxy]phosphinato}adenosine + PPi in the cytosol. ATP:molybdopterin adenylyltransferase (EC 2.7.7.75), encoded by rpne:NCTC8284_03738 or acm:AciX9_3605.
- Molybdate + 5'-O-{[({[(5aR,8R,9aR)-2-amino-4-oxo-6-sulfanyl-7-sulfido-3,5,5a,8,9a,10-hexahydro-4H-pyrano[3,2-g]pteridin-8-yl]methoxy}phosphinato)oxy]phosphinato}adenosine + H+ <=> Mo-molybdopterin + H2O + AMP in the cytosol. Adenylyl-Molybdopterin:Molybdate Molybdate Transferase (Amp-Forming) (EC 2.10.1.1), encoded by iva:Isova_2221 or mab:MAB_0640c or mab:MAB_1087 or aai:AARI_04680 or nsl:BOX37_24005.

acetyl-CoA fermentation to butanoate II
- 3-Hydroxybutanoyl-CoA + NADP <=> Acetoacetyl-CoA + NADPH + H+ in the cytosol. (S)-3-Hydroxybutanoyl-CoA:NADP+ oxidoreductase (EC 1.1.1.157, 1.1.1.36), encoded by mab:MAB_0759c or mab:MAB_4489c or mab:MAB_0904 or mab:MAB_4094c.

Ethylbenzene degradation
- Benzoyl acetyl-CoA + CoA <=> Benzoyl-CoA + Acetyl-CoA in the cytosol. R05506 (EC 2.3.1.-, 2.3.1.16), encoded by mabb:MASS_2887 or mmv:MYCMA_13235 or mab:MAB_1002 or mabl:MMASJCM_1782 or cef:CE0673 or mab:MAB_3455c.

Lipopolysaccharide biosynthesis
- kdo2-lipid iva + Dodecanoyl-ACP <=> Lauroyl-KDO2-lipid IV(A) + ACP in the cytosol. LAUROYLACYLTRAN-RXN (EC 2.3.1.-, 2.3.1.241), encoded by glo:Glov_2207.
- Lipid A disaccharide + ATP <=> ADP + H+ + Lipid IV(A) in the cytosol. Lipid-A 4'-Kinase (EC 2.7.1.130), encoded by neu:NE2164.

bile acid 7alpha-dehydroxylation
- 7alpha,12alpha-Dihydroxy-3-oxochol-4-enoate => 12alpha-Hydroxy-3-oxochola-4,6-dienoate + H2O in the cytosol. 7alpha,12alpha-dihydroxy-3-oxochol-4-enoate hydro-lyase (EC 4.2.1.106), encoded by ag:AAC45413.

cyanate degradation
- H+ + H2CO3 <=> H2O + CO2 in the cytosol. Carbonic acid hydro-lyase (EC 4.2.1.1), encoded by mab:MAB_2656 or mab:MAB_3211c or mabb:MASS_0528 or mmv:MYCMA_0234 or mab:MAB_4126c or mab:MAB_2564 or mab:MAB_3098 or mbd:MEBOL_006903 or azi:AzCIB_0428.

superpathway of seleno-compound metabolism
- Selenide + O-Acetyl-L-serine <=> Selenocysteine + Acetate in the cytosol. O3-Acetyl-L-serine acetate-lyase (adding hydrogen sulfide) (EC 2.5.1.47), encoded by pfla:Pflav_073950 or mab:MAB_0406c or nfa:PNF1_240.

N-Glycan biosynthesis
- GDP-mannose + Dolichyl phosphate + H+ <=> Dolichyl phosphate D-mannose + GDP in the cytosol. GDPmannose:dolichyl-phosphate O-beta-D-mannosyltransferase (EC 2.4.1.83), encoded by roo:G5S37_17040 or amo:Anamo_1881 or mabl:MMASJCM_2158 or mba:Mbar_A1132.
- UDP-glucose + H+ + Dolichyl phosphate <=> Dolichyl beta-D-glucosyl phosphate + UDP in the cytosol. Dolichyl-phosphate beta-glucosyltransferase (EC 2.4.1.117), encoded by micb:MicB006_2030.

Bisphenol degradation
- Resacetophenone + O2 => Formate + 2 H+ + 4-Hydroxybenzoate in the cytosol. 2,4'-dihydroxyacetophenone oxidoreductase (C-C-bond-cleaving) (EC 1.13.11.41), encoded by bgm:CAL15_22230.

mycinamicin biosynthesis
- Mycinamicin VI + S-Adenosyl-L-methionine <=> Mycinamicin III + S-Adenosyl-homocysteine + H+ in the cytosol. S-Adenosyl-L-Methionine:Mycinamicin Vi 2''-O-Methyltransferase (EC 2.1.1.238), encoded by ag:BAC57026.

lactose degradation II
- 3-Ketolactose + H2O <=> beta-D-Glucose + 3-Keto-beta-D-galactose in the cytosol. 3-Ketolactose Hydrolase (EC 3.2.1.23), encoded by marf:CJ739_3931.

S-methyl-5'-thioadenosine degradation III
- H2O + H+ + 5-Methylthioadenosine <=> 5'-Deoxy-5'-methylthioinosine + NH3 in the cytosol. S-Methyl-5'-Thioadenosine Amidohydrolase (EC 3.5.4.31), encoded by cbac:JI75_02160 or alv:Alvin_1990.

Aminoacyl-tRNA biosynthesis
- Glu-tRNA(Gln) + H2O + ATP + L-Glutamine <=> Gln-tRNA(Gln) + ADP + Phosphate + L-Glutamate + H+ in the cytosol. Glu-Trna(Gln):L-Glutamine Amido-Ligase(Adp-Forming) (EC 6.3.5.7), encoded by mab:MAB_4415 or mab:MAB_3334c or mab:MAB_3341c or mab:MAB_3342c or mabb:MASS_4671.
- Asn-tRNA(Asn) + ADP + Phosphate + L-Glutamate + 2 H+ <=> Asp-tRNA(Asn) + H2O + ATP + L-Glutamine in the cytosol. Asp-tRNA(Asn):L-glutamine amido-ligase (ADP-forming) (EC 6.3.5.6), encoded by mab:MAB_4415 or mab:MAB_3334c or mab:MAB_3341c or mab:MAB_3342c or mabb:MASS_4671.

phenazine-1-carboxylate biosynthesis
- L-Glutamine + Chorismate <=> 2-amino-2-deoxyisochorismic acid + L-Glutamate in the cytosol. (2S)-2-Amino-4-Deoxychorismate:L-Glutamate Aminotransferase (EC 2.6.1.86), encoded by mab:MAB_0298 or mste:MSTE_00260.

rebeccamycin biosynthesis
- 1,11-dichloro-12-(beta-D-glucopyranosyl)-12,13-dihydro-5H-indolo[2,3-a]pyrrolo[3,4-c]carbazole-5,7(6H)-dione + H2O <=> Dichloroarcyriaflavin A + beta-D-Glucose in the cytosol. 4'-demethylrebeccamycin D-glucose-lyase (EC 4.3.3.5), encoded by ag:BAC10673.

D-Arginine and D-ornithine metabolism
- 2,4-Diaminopentanoate + H2O + NADP <=> 2-Amino-4-oxopentanoate + NADPH + NH3 + H+ in the cytosol. D-Threo-2,4-Diaminopentanoate:Nadp+ Oxidoreductase(Deaminating) (EC 1.4.1.12), encoded by mab:MAB_0258c or mab:MAB_4633.
- H2O + NAD + 2,4-Diaminopentanoate <=> NADH + NH3 + H+ + 2-Amino-4-oxopentanoate in the cytosol. D-threo-2,4-diaminopentanoate:NAD+ oxidoreductase (deaminating) (EC 1.4.1.12), encoded by mab:MAB_0258c or mab:MAB_4633.

methanol oxidation to carbon dioxide
- (1S,2R,3R,4S,5S,6R)-2,3,4,5,6-pentahydroxycyclohexyl 2-{[N-acetyl-S-(hydroxymethyl)-L-cysteinyl]amino}-2-deoxy-alpha-D-glucopyranoside + NAD <=> S-Formylmycothiol + NADH + H+ in the cytosol. S-(Hydroxymethyl)Mycothiol:Nad+ Oxidoreductase (EC 1.1.1.306), encoded by mabb:MASS_1856 or bfa:Bfae_21860.

Ether lipid metabolism
- Plasmenylethanolamine + H2O <=> 1-Alkenyl-2-acylglycerol + H+ + Phosphoethanolamine in the cytosol. Plasmenylethanolamine ethanolamine phosphohydrolase (EC 3.1.4.3), encoded by mab:MAB_0555.
- H2O + Plasmenylethanolamine <=> 2-Acyl-1-(1-alkenyl)-sn-glycero-3-phosphate + H+ + Aminoethanol in the cytosol. R07385 (EC 3.1.4.4), encoded by eba:ebA6946.

Puromycin biosynthesis
- N-Acetylpuromycin + H2O <=> Puromycin + Acetate in the cytosol. R05677, encoded by ag:CAA63158.
- N6,N6,O-Trimethylpuromycin-5'-phosphate + Acetyl-CoA => N-Acetyl-N6,N6,O-tridemethylpuromycin-5'-phosphate + CoA + H+ in the cytosol. rxn03942 (EC 2.3.-.-), encoded by ag:AAA64928.

DDT degradation
- DDE + O2 => 1,1-Dichloro-2-(dihydroxy-4'-chlorophenyl)-2-(4'- chlorophenyl)ethylene in the cytosol. rxn03772, encoded by pna:Pnap_4151.

L-lysine degradation VI
- 2-Oxoglutarate + L-Lysine <=> L-Glutamate + 2-Aminoadipate 6-semialdehyde in the cytosol. L-Lysine:2-oxoglutarate 6-aminotransferase (EC 2.6.1.36), encoded by mab:MAB_3646c.

enterobacterial common antigen biosynthesis
- UDP-N-acetylglucosamine + Undecaprenylphosphate <=> Undecaprenyl diphospho N-acetyl-glucosamine + UMP in the cytosol. Udp-N-Acetyl-D-Glucosamine:Undecaprenyl-Phosphate N-Acetyl-D-Glucosamine Phosphotransferase (EC 2.7.8.33), encoded by mab:MAB_1445.

sulfide oxidation III (persulfide dioxygenase)
- S-Sulfanylglutathione + H2O + O2 => GSH + H+ + Sulfite in the cytosol. S-sulfanylglutathione:oxygen oxidoreductase (EC 1.13.11.18), encoded by hpse:HPF_03375.

Lipoic acid metabolism
- Apoprotein + Octanoyl-ACP <=> Protein N6-(octanoyl)lysine + H+ + ACP in the cytosol. octanoyl-[acp]:protein N6-octanoyltransferase (EC 2.3.1.181), encoded by mab:MAB_1943c.

Atrazine degradation
- Hydroxyatrazine + H2O + H+ <=> N-Isopropylammelide + Ethylamine in the cytosol. 4-(Ethylamino)-2-Hydroxy-6-(Isopropylamino)-1,3,5-Triazine Ethylaminohydrolase (EC 3.5.4.43, 3.5.99.3), encoded by ssm:Spirs_1220.
- 2-Chloro-4-hydroxy-6-amino-1,3,5-triazine + H2O <=> Ammelide + H+ + Cl- in the cytosol. 4-(Ethylamino)-2-Hydroxy-6-(Isopropylamino)-1,3,5-Triazine Ethylaminohydrolase (EC 3.5.99.3), encoded by ssm:Spirs_1220.

citrate lyase activation
- ATP + Dephospho-CoA <=> 2'-(5''-triphosphoribosyl)-3'-dephospho-CoA + Adenine in the cytosol. Atp:3'-Dephospho-Coa 5-Triphosphoribosyltransferase (EC 2.4.2.52, 2.7.8.25), encoded by auh:AWM75_07060.

capsaicin biosynthesis
- 3 H2O + H+ + Isobutyryl-CoA + 2 Malonyl-acyl-carrierprotein- <=> (E)-8-methyl-6-nonenoate + 4 O2 + CoA + 2 ACP in the cytosol. RXN-8926, no gene assigned.
- 9 NADPH + 8 H+ + Isobutyryl-CoA + 2 Malonyl-acyl-carrierprotein- <=> 5 H2O + 9 NADP + CoA + 2 ACP + (E)-8-methyl-6-nonenoate in the cytosol. rxn41088_c, no gene assigned.

L-methionine biosynthesis IV (archaea)
- 3 H+ + H2S + L-Aspartate4-semialdehyde + 2 Reduced-ferredoxins <=> H2O + Homocysteine + 2 Oxidized-ferredoxins in the cytosol. rxn41427_c (EC 2.8.1.m), no gene assigned.

iron reduction and absorption
- 2 Fe2+ [extracellular] <=> 2 Fe2+ [cytosol]. RXN-9458.ce, no gene assigned.

anaerobic aromatic compound degradation (Thauera aromatica)
- H2O + Phenylacetyl-CoA + 2 Ubiquinone-8 => Phenylglyoxylyl-CoA + 2 Ubiquinol-8 in the cytosol. phenylacetyl-CoA dehydrogenase (EC 1.17.5.1), no gene assigned.